Glyoxylate and dicarboxylate metabolism in Aggregatibacter aphrophilus (strain NJ8700)
Subsystem of Path2Models BMID000000140465, a genome-scale metabolic model of Aggregatibacter aphrophilus (strain NJ8700). It holds 23 reactions and 32 genes.
The model assigns no subsystems; reactions are grouped by the KEGG pathway of their KEGG reaction, so a group may be only a fragment of its pathway. Arrows are two-way because the pipeline did not curate directions.

reaction | equation | compartment | EC | gene rule | PMID
L-Glutamate:ammonia ligase (ADP-forming) | H(+) + L-glutamine zwitterion + ADP + phosphate <=> NH4(+) + ATP + L-glutamate | intracellular | 6.3.1.2 | NT05HA_0155 or MetaCyc_GHVL_153_MONOMER | -
glycine synthase | glycine + (6S)-5,6,7,8-tetrahydrofolate + NAD(+) <=> NADH(2-) + CO(2) + NH4(+) + (6R)-5,10-methylenetetrahydrofolate | intracellular | 1.4.4.2, 1.8.1.4, 2.1.2.10 | MetaCyc_GHVL_644_MONOMER | -
Formate:NAD+ oxidoreductase | formate + NAD(+) <=> NADH(2-) + CO(2) | intracellular | 1.2.1.2 | NT05HA_1092 or NT05HA_1093 or NT05HA_1094 or NT05HA_1095 or NT05HA_1150 or NT05HA_1151 or MetaCyc_GHVL_1060_MONOMER or MetaCyc_GHVL_1061_MONOMER or MetaCyc_GHVL_1062_MONOMER or MetaCyc_GHVL_1063_MONOMER or MetaCyc_GHVL_1116_MONOMER | -
Formate:ferricytochrome-b1 oxidoreductase | H(+) + CO(2) + ferrocytochrome b1 <=> formate + ferricytochrome b1 | intracellular | 1.2.2.1 | MetaCyc_GHVL_1060_MONOMER or MetaCyc_GHVL_1061_MONOMER or MetaCyc_GHVL_1062_MONOMER or MetaCyc_GHVL_1063_MONOMER or MetaCyc_GHVL_1116_MONOMER | -
10-Formyltetrahydrofolate amidohydrolase | H2O + 10-formyltetrahydrofolate(2-) <=> H(+) + formate + (6S)-5,6,7,8-tetrahydrofolate | intracellular | 3.5.1.10 | NT05HA_0883 or MetaCyc_GHVL_861_MONOMER | -
5,10-Methylenetetrahydrofolate:glycine hydroxymethyltransferase | (6R)-5,10-methylenetetrahydrofolate + H2O + glycine <=> L-serine + (6S)-5,6,7,8-tetrahydrofolate | intracellular | 2.1.2.1 | NT05HA_1325 or MetaCyc_GHVL_1290_MONOMER | -
L-Serine:glyoxylate aminotransferase | L-serine + glyoxylate <=> glycine + 3-hydroxypyruvate | intracellular | 2.6.1.45 | NT05HA_1325 | -
D-Glycerate:NAD+ 2-oxidoreductase | H(+) + NADH(2-) + 3-hydroxypyruvate <=> D-glycerate + NAD(+) | intracellular | 1.1.1.26, 1.1.1.29, 1.1.1.79, 1.1.1.81 | NT05HA_0663 or MetaCyc_GHVL_649_MONOMER | -
ATP:(R)-glycerate 3-phosphotransferase | H(+) + 3-phospho-D-glycerate + ADP <=> D-glycerate + ATP | intracellular | 2.7.1.31 | NT05HA_1448 or MetaCyc_GHVL_1413_MONOMER | -
D-Glycerate:NADP+ 2-oxidoreductase | H(+) + 3-hydroxypyruvate + NADPH <=> D-glycerate + NADP(+) | intracellular | 1.1.1.79, 1.1.1.81, 1.1.1.92 | NT05HA_0663 | -
glycolate:NADP+ oxidoreductase | H(+) + NADPH + glyoxylate <=> glycolate + NADP(+) | intracellular | 1.1.1.26, 1.1.1.79 | NT05HA_0663 | -
2-Phosphoglycolate phosphohydrolase | H2O + 2-phosphonatoglycolate(3-) <=> glycolate + phosphate | intracellular | 3.1.3.18 | NT05HA_1948 or MetaCyc_GHVL_1911_MONOMER | -
Glycolate:NAD+ oxidoreductase | H(+) + NADH(2-) + glyoxylate <=> glycolate + NAD(+) | intracellular | 1.1.1.26, 1.1.1.29, 1.1.1.79 | NT05HA_0663 | -
Glycolate:oxygen 2-oxidoreductase | hydrogen peroxide + glyoxylate <=> glycolate + dioxygen | intracellular | 1.1.3.-, 1.1.3.15 | NT05HA_0663 or MetaCyc_GHVL_562_MONOMER | -
glycolate:acceptor 2-oxidoreductase | AH2 + glyoxylate <=> glycolate + an oxidized electron acceptor | intracellular | 1.1.99.14 | NT05HA_0663 or MetaCyc_GHVL_562_MONOMER | -
hydrogen-peroxide:hydrogen-peroxide oxidoreductase | 2 H2O + dioxygen <=> 2 hydrogen peroxide | intracellular | 1.11.1.21, 1.11.1.6 | - | -
(S)-malate:NAD+ oxidoreductase | H(+) + NADH(2-) + oxaloacetate <=> NAD(+) + (S)-malate | intracellular | 1.1.1.299, 1.1.1.37, 1.1.1.38 | NT05HA_1109 | -
(S)-Malate:CoA ligase (ADP-forming) | CoA + ATP + (S)-malate <=> (S)-malyl-CoA + ADP + phosphate | intracellular | 6.2.1.9 | MetaCyc_GHVL_430_MONOMER | -
(3S)-3-carboxy-3-hydroxypropanoyl-CoA glyoxylate-lyase (acetyl-CoA-forming) | acetyl-CoA(4-) + glyoxylate <=> (S)-malyl-CoA | intracellular | 4.1.3.24 | MetaCyc_GHVL_246_MONOMER | -
acetyl-CoA:glyoxylate C-acetyltransferase (thioester-hydrolysing, carboxymethyl-forming) | H2O + acetyl-CoA(4-) + glyoxylate <=> H(+) + CoA + (S)-malate | intracellular | 2.3.3.9, 4.1.3.2 | - | -
4-hydroxy-2-oxoglutarate glyoxylate-lyase (pyruvate-forming) | pyruvate + glyoxylate <=> 4-hydroxy-2-oxoglutarate(2-) | intracellular | 4.1.1.3, 4.1.2.14, 4.1.3.16 | NT05HA_0021 | -
acetyl-CoA:oxaloacetate C-acetyltransferase (thioester-hydrolysing) | H2O + acetyl-CoA(4-) + oxaloacetate <=> H(+) + CoA + citrate | intracellular | 2.3.3.1, 2.3.3.3, 4.1.3.7 | NT05HA_0247 or NT05HA_0248 or NT05HA_0249 | -
citrate hydro-lyase (cis-aconitate-forming) | H2O + cis-aconitate(3-) <=> citrate | intracellular | 4.2.1.3, 4.2.1.4 | - | -